One subsystem of Path2Models BMID000000140838, a genome-scale metabolic model of Coprothermobacter proteolyticus (strain ATCC 35245 / DSM 5265 / BT): 1 reaction and 1 gene.
The model assigns no subsystems; reactions are grouped by the KEGG pathway of their KEGG reaction, so a group may be only a fragment of its pathway. Arrows are two-way because the pipeline did not curate directions.

reaction | equation | compartment | EC | gene rule | PMID
L-tyrosine:2-oxoglutarate aminotransferase | 2-oxoglutarate + L-tyrosine zwitterion <=> 3-(4-hydroxyphenyl)pyruvate + L-glutamate | intracellular | 2.6.1.1, 2.6.1.5, 2.6.1.57, 2.6.1.9 | COPRO5265_0279 | -

Subsystem: Novobiocin biosynthesis